A KEGG organism pathway
Organism: Escherichia coli O55:H7 RM12579 (EPEC) (Prokaryotes > Bacteria > Enterobacteria > Escherichia)
Derived from the reference map by orthology, which does not show that the pathway is active here.
Only part of this genome's gene assignments is listed here. (part 3 of 3)

Further reactions
L-Ornithine <=> Putrescine. L-Ornithine <=> Putrescine + CO2 (R00670, EC 4.1.1.17). Catalysed by ornithine decarboxylase: ECO55CA74_04135, ECO55CA74_17285.
S-Adenosylmethioninamine + Putrescine <=> Spermidine. S-Adenosylmethioninamine + Putrescine <=> 5'-Methylthioadenosine + Spermidine (R01920, EC 2.5.1.16). Catalysed by spermidine synthase: ECO55CA74_00595.
sn-Glycerol 3-phosphate <=> Glycerone phosphate. sn-Glycerol 3-phosphate + NAD+ <=> Glycerone phosphate + NADH + H+ (R00842, EC 1.1.1.94). Catalysed by glycerol-3-phosphate dehydrogenase (NAD(P)+): gpsA (ECO55CA74_20835).
sn-Glycerol 3-phosphate <=> Glycerone phosphate. sn-Glycerol 3-phosphate + NADP+ <=> Glycerone phosphate + NADPH + H+ (R00844, EC 1.1.1.94). Catalysed by glycerol-3-phosphate dehydrogenase (NAD(P)+): gpsA.
sn-Glycerol 3-phosphate <=> Glycerone phosphate. sn-Glycerol 3-phosphate + FAD <=> Glycerone phosphate + FADH2 (R00848, EC 1.1.5.3). Catalysed by glycerol-3-phosphate dehydrogenase: glpA (ECO55CA74_13765), glpD (ECO55CA74_19695); glycerol-3-phosphate dehydrogenase subunit B: ECO55CA74_13770; glycerol-3-phosphate dehydrogenase subunit C: glpC (ECO55CA74_13775).
sn-Glycerol 3-phosphate <=> 1-Acyl-sn-glycerol 3-phosphate. sn-Glycerol 3-phosphate + Acyl-CoA <=> 1-Acyl-sn-glycerol 3-phosphate + CoA (R00851, EC 2.3.1.15). Catalysed by glycerol-3-phosphate O-acyltransferase: ECO55CA74_23300.
sn-Glycerol 3-phosphate <=> 1-Acyl-sn-glycerol 3-phosphate. Acyl phosphate + sn-Glycerol 3-phosphate <=> 1-Acyl-sn-glycerol 3-phosphate + Orthophosphate (R12241, EC 2.3.1.275). Catalysed by acyl phosphate:glycerol-3-phosphate acyltransferase: ECO55CA74_18025.
D-Ribulose 5-phosphate <=> D-Xylulose 5-phosphate (R01529, EC 5.1.3.1). Catalysed by ribulose-phosphate 3-epimerase: ECO55CA74_19495.
2-Polyprenyl-6-methoxy-1,4-benzoquinone <=> 2-Polyprenyl-3-methyl-6-methoxy-1,4-benzoquinone. 2-Polyprenyl-6-methoxy-1,4-benzoquinone + S-Adenosyl-L-methionine <=> 2-Polyprenyl-3-methyl-6-methoxy-1,4-benzoquinone + S-Adenosyl-L-homocysteine (R08774). Catalysed by demethylmenaquinone methyltransferase / 2-methoxy-6-polyprenyl-1,4-benzoquinol methylase: ubiE.
2-Polyprenyl-3-methyl-6-methoxy-1,4-benzoquinone <=> 2-Polyprenyl-3-methyl-5-hydroxy-6-methoxy-1,4-benzoquinone. 2-Polyprenyl-3-methyl-6-methoxy-1,4-benzoquinone + Reduced acceptor + Oxygen <=> 2-Polyprenyl-3-methyl-5-hydroxy-6-methoxy-1,4-benzoquinone + Acceptor + H2O (R08775, EC 1.14.13.-). Catalysed by 3-demethoxyubiquinol 3-hydroxylase: ubiF.
D-Fructose 6-phosphate <=> D-Fructose 1,6-bisphosphate. ATP + D-Fructose 6-phosphate <=> ADP + D-Fructose 1,6-bisphosphate (R00756, EC 2.7.1.11). Catalysed by 6-phosphofructokinase 1: ECO55CA74_22630; 6-phosphofructokinase 2: ECO55CA74_10410.
D-Fructose 1,6-bisphosphate <=> Glycerone phosphate + D-Glyceraldehyde 3-phosphate (R01068, EC 4.1.2.13). Catalysed by fructose-bisphosphate aldolase, class II: ECO55CA74_17060, ECO55CA74_23540; fructose-bisphosphate aldolase, class I: ECO55CA74_12655.
D-Glyceraldehyde 3-phosphate <=> Glycerone phosphate (R01015, EC 5.3.1.1). Catalysed by triosephosphate isomerase (TIM): tpiA (ECO55CA74_22645).
D-Glyceraldehyde 3-phosphate <=> 3-Phospho-D-glyceroyl phosphate. D-Glyceraldehyde 3-phosphate + Orthophosphate + NAD+ <=> 3-Phospho-D-glyceroyl phosphate + NADH + H+ (R01061, EC 1.2.1.12). Catalysed by glyceraldehyde 3-phosphate dehydrogenase (phosphorylating): ECO55CA74_08695, gapA (ECO55CA74_10700).
D-Glyceraldehyde 3-phosphate + D-Fructose 6-phosphate <=> D-Erythrose 4-phosphate + D-Xylulose 5-phosphate. D-Fructose 6-phosphate + D-Glyceraldehyde 3-phosphate <=> D-Erythrose 4-phosphate + D-Xylulose 5-phosphate (R01067, EC 2.2.1.1). Catalysed by transketolase: ECO55CA74_14785, ECO55CA74_17130.
D-Glyceraldehyde 3-phosphate + Sedoheptulose 7-phosphate <=> D-Xylulose 5-phosphate + D-Ribose 5-phosphate. Sedoheptulose 7-phosphate + D-Glyceraldehyde 3-phosphate <=> D-Ribose 5-phosphate + D-Xylulose 5-phosphate (R01641, EC 2.2.1.1). Catalysed by transketolase: ECO55CA74_14785, ECO55CA74_17130.
D-Ribose 5-phosphate <=> 5-Phospho-alpha-D-ribose 1-diphosphate. ATP + D-Ribose 5-phosphate <=> AMP + 5-Phospho-alpha-D-ribose 1-diphosphate (R01049, EC 2.7.6.1). Catalysed by ribose-phosphate pyrophosphokinase: ECO55CA74_07205.
D-Ribose 5-phosphate <=> D-Ribulose 5-phosphate (R01056, EC 5.3.1.6). Catalysed by ribose 5-phosphate isomerase A: ECO55CA74_17005.
D-Glyceraldehyde 3-phosphate + Sedoheptulose 7-phosphate <=> D-Erythrose 4-phosphate + D-Fructose 6-phosphate. Sedoheptulose 7-phosphate + D-Glyceraldehyde 3-phosphate <=> D-Erythrose 4-phosphate + D-Fructose 6-phosphate (R08575, EC 2.2.1.2). Catalysed by transaldolase: ECO55CA74_00040, ECO55CA74_14780.
D-Fructose 6-phosphate <=> D-Fructose 1,6-bisphosphate. D-Fructose 1,6-bisphosphate + H2O <=> D-Fructose 6-phosphate + Orthophosphate (R00762, EC 3.1.3.11). Catalysed by fructose-1,6-bisphosphatase II: ECO55CA74_17110, glpX (ECO55CA74_22675); fructose-1,6-bisphosphatase I: ECO55CA74_24270.
2-Oxoadipate <=> Glutaryl-CoA. 2-Oxoadipate + CoA + NAD+ <=> Glutaryl-CoA + CO2 + NADH + H+ (R01933, EC 1.2.1.-). Catalysed by dihydrolipoyl dehydrogenase: ECO55CA74_00570; 2-oxoglutarate dehydrogenase E2 component (dihydrolipoamide succinyltransferase): ECO55CA74_04290.
Indole <=> L-Tryptophan. L-Serine + Indole <=> L-Tryptophan + H2O (R00674, EC 4.2.1.20). Catalysed by tryptophan synthase alpha chain: trpA; tryptophan synthase beta chain: ECO55CA74_07785.
S-Adenosyl-L-methionine <=> S-Adenosylmethioninamine. S-Adenosyl-L-methionine + H+ <=> S-Adenosylmethioninamine + CO2 (R00178, EC 4.1.1.50). Catalysed by S-adenosylmethionine decarboxylase: ECO55CA74_00590.
Shikimate <=> 3-Dehydroshikimate. Shikimate + NAD+ <=> 3-Dehydroshikimate + NADH + H+ (R06847, EC 1.1.1.282). Catalysed by quinate/shikimate dehydrogenase: ECO55CA74_10255.
L-Arginine <=> Agmatine. L-Arginine <=> Agmatine + CO2 (R00566, EC 4.1.1.19). Catalysed by arginine decarboxylase: ECO55CA74_23695; arginine decarboxylase: ECO55CA74_17150.
Agmatine <=> Putrescine. Agmatine + H2O <=> Putrescine + Urea (R01157, EC 3.5.3.11). Catalysed by agmatinase: ECO55CA74_17140.
Prephenate <=> 3-(4-Hydroxyphenyl)pyruvate. Prephenate + NAD+ <=> 3-(4-Hydroxyphenyl)pyruvate + CO2 + NADH + H+ (R01728, EC 1.3.1.12). Catalysed by chorismate mutase / prephenate dehydrogenase: tyrA.
Isocitrate <=> Oxalosuccinate. Isocitrate + NADP+ <=> Oxalosuccinate + NADPH + H+ (R01899, EC 1.1.1.42). Catalysed by isocitrate dehydrogenase: ECO55CA74_06900.
Oxalosuccinate <=> 2-Oxoglutarate. Oxalosuccinate <=> 2-Oxoglutarate + CO2 (R00268, EC 1.1.1.42). Catalysed by isocitrate dehydrogenase: ECO55CA74_06900.
(S)-Malate <=> Oxaloacetate. (S)-Malate + Quinone <=> Oxaloacetate + Hydroquinone (R00361, EC 1.1.5.4). Catalysed by malate dehydrogenase (quinone): ECO55CA74_13610.
(S)-Malate <=> Fumarate. (S)-Malate <=> Fumarate + H2O (R01082, EC 4.2.1.2). Catalysed by fumarate hydratase D: ECO55CA74_10170; fumarate hydratase, class I: ECO55CA74_04320, ECO55CA74_09850, ECO55CA74_23720; fumarate hydratase, class II: fumC (ECO55CA74_09845); fumarate hydratase E: ECO55CA74_17105.
D-Glucose 1-phosphate <=> alpha-D-Glucose 6-phosphate (R00959, EC 5.4.2.2). Catalysed by phosphoglucomutase: ECO55CA74_04125.
alpha-D-Glucose 6-phosphate <=> beta-D-Glucose 6-phosphate (R02739, EC 5.1.3.15, 5.3.1.9). Catalysed by glucose-6-phosphate 1-epimerase: ECO55CA74_10705; glucose-6-phosphate isomerase: pgi (ECO55CA74_23205).
beta-D-Glucose 6-phosphate <=> D-Glucono-1,5-lactone 6-phosphate. beta-D-Glucose 6-phosphate + NADP+ <=> D-Glucono-1,5-lactone 6-phosphate + NADPH + H+ (R02736, EC 1.1.1.363, 1.1.1.49). Catalysed by glucose-6-phosphate 1-dehydrogenase: ECO55CA74_11085.
D-Glucono-1,5-lactone 6-phosphate <=> 6-Phospho-D-gluconate. D-Glucono-1,5-lactone 6-phosphate + H2O <=> 6-Phospho-D-gluconate (R02035, EC 3.1.1.31). Catalysed by 6-phosphogluconolactonase: ECO55CA74_04515.
6-Phospho-D-gluconate <=> D-Ribulose 5-phosphate. 6-Phospho-D-gluconate + NADP+ <=> D-Ribulose 5-phosphate + CO2 + NADPH + H+ (R01528, EC 1.1.1.44). Catalysed by 6-phosphogluconate dehydrogenase: ECO55CA74_12280.
6-Phospho-D-gluconate <=> D-Ribulose 5-phosphate. 6-Phospho-D-gluconate + NAD+ <=> D-Ribulose 5-phosphate + CO2 + NADH + H+ (R10221, EC 1.1.1.343). Catalysed by 6-phosphogluconate dehydrogenase: ECO55CA74_12280.
beta-D-Glucose 6-phosphate <=> D-Glucono-1,5-lactone 6-phosphate. beta-D-Glucose 6-phosphate + NAD+ <=> D-Glucono-1,5-lactone 6-phosphate + NADH + H+ (R10907, EC 1.1.1.363). Catalysed by glucose-6-phosphate 1-dehydrogenase: ECO55CA74_11085.
alpha-D-Glucose 6-phosphate <=> beta-D-Fructose 6-phosphate (R02740, EC 5.3.1.9). Catalysed by glucose-6-phosphate isomerase: pgi.
alpha-D-Glucose 6-phosphate <=> D-Fructose 6-phosphate (R13199, EC 5.3.1.9). Catalysed by glucose-6-phosphate isomerase: pgi.
D-Glucose 1-phosphate <=> D-Glucose 6-phosphate (R08639, EC 5.4.2.2). Catalysed by phosphoglucomutase: ECO55CA74_04125.
D-Glucose 6-phosphate <=> D-Glucose. ATP + D-Glucose <=> ADP + D-Glucose 6-phosphate (R00299, EC 2.7.1.2). Catalysed by glucokinase: glk (ECO55CA74_14490).
D-Gluconic acid <=> 6-Phospho-D-gluconate. ATP + D-Gluconic acid <=> ADP + 6-Phospho-D-gluconate (R01737, EC 2.7.1.12). Catalysed by gluconokinase: gntK (ECO55CA74_19780).
D-Glucose <=> D-Glucono-1,5-lactone. D-Glucose + Ubiquinone <=> D-Glucono-1,5-lactone + Ubiquinol (R06620, EC 1.1.5.2). Catalysed by quinoprotein glucose dehydrogenase: ECO55CA74_00610.
D-Glucose 6-phosphate <=> D-Fructose 6-phosphate (R00771, EC 5.3.1.9). Catalysed by glucose-6-phosphate isomerase: pgi.
1D-myo-Inositol 3-phosphate <=> myo-Inositol. 1D-myo-Inositol 3-phosphate + H2O <=> myo-Inositol + Orthophosphate (R01187, EC 3.1.3.25). Catalysed by myo-inositol-1(or 4)-monophosphatase: ECO55CA74_15155.
Starch <=> D-Glucose 1-phosphate. Starch + Orthophosphate <=> Amylose + D-Glucose 1-phosphate (R02111, EC 2.4.1.1). Catalysed by glycogen phosphorylase: ECO55CA74_19645, ECO55CA74_19720; 4-alpha-glucanotransferase: malQ (ECO55CA74_19640).
Starch <=> Maltose + Dextrin. Starch <=> Dextrin + Maltose (R02112, EC 3.2.1.1). Catalysed by alpha-amylase: ECO55CA74_11445, malS (ECO55CA74_20650).
Maltodextrin <=> Maltose. Maltodextrin + H2O <=> Maltose (R11262, EC 3.2.1.1). Catalysed by alpha-amylase: ECO55CA74_11445, malS.
alpha,alpha-Trehalose <=> D-Glucose. alpha,alpha-Trehalose + H2O <=> 2 D-Glucose (R00010, EC 3.2.1.28). Catalysed by alpha,alpha-trehalase: ECO55CA74_07145, treF (ECO55CA74_20365).
L-Homoserine <=> O-Succinyl-L-homoserine. Succinyl-CoA + L-Homoserine <=> CoA + O-Succinyl-L-homoserine (R01777, EC 2.3.1.46). Catalysed by homoserine O-succinyltransferase/O-acetyltransferase: ECO55CA74_23100.
O-Succinyl-L-homoserine <=> Succinate + L-Cystathionine. O-Succinyl-L-homoserine + L-Cysteine <=> L-Cystathionine + Succinate (R03260, EC 2.5.1.48). Catalysed by cystathionine gamma-synthase: ECO55CA74_22780.
Succinate <=> Succinyl-CoA. ATP + Succinate + CoA <=> ADP + Orthophosphate + Succinyl-CoA (R00405, EC 6.2.1.5). Catalysed by succinyl-CoA synthetase alpha subunit: ECO55CA74_04300; succinyl-CoA synthetase beta subunit: sucC (ECO55CA74_04295).
Succinate <=> Fumarate. Quinone + Succinate <=> Hydroquinone + Fumarate (R02164, EC 1.3.5.1). Catalysed by succinate dehydrogenase flavoprotein subunit: sdhA (ECO55CA74_04270); succinate dehydrogenase iron-sulfur subunit: sdhB (ECO55CA74_04275); succinate dehydrogenase cytochrome b subunit: sdhC (ECO55CA74_04260); succinate dehydrogenase membrane anchor subunit: sdhD (ECO55CA74_04265); succinate dehydrogenase flavoprotein subunit: ECO55CA74_23900; succinate dehydrogenase iron-sulfur subunit: ECO55CA74_23895; succinate dehydrogenase subunit C: ECO55CA74_23890; succinate dehydrogenase subunit D: ECO55CA74_23885.
L-Threonine <=> Glycine. L-Threonine <=> Glycine + Acetaldehyde (R00751, EC 4.1.2.48). Catalysed by threonine aldolase: ECO55CA74_05385.
L-Threonine <=> 2-Oxobutanoate. L-Threonine <=> 2-Oxobutanoate + Ammonia (R00996, EC 4.3.1.19). Catalysed by threonine dehydratase: ECO55CA74_18310, ECO55CA74_21905.
Fe-coproporphyrin III <=> Coproporphyrin III. Fe-coproporphyrin III + 2 H+ <=> Coproporphyrin III + Fe2+ (R11329, EC 4.99.1.9). Catalysed by protoporphyrin/coproporphyrin ferrochelatase: hemH.
Aminofructose 6-phosphate <=> Iminoerythrose 4-phosphate. Aminofructose 6-phosphate + D-Ribose 5-phosphate <=> Iminoerythrose 4-phosphate + Sedoheptulose 7-phosphate (R06590, EC 2.2.1.1). Catalysed by transketolase: ECO55CA74_14785, ECO55CA74_17130.
AMP <=> ADP. ATP + AMP <=> 2 ADP (R00127, EC 2.7.4.3). Catalysed by adenylate kinase: adk (ECO55CA74_02860).
IMP <=> 1-(5'-Phosphoribosyl)-5-formamido-4-imidazolecarboxamide. IMP + H2O <=> 1-(5'-Phosphoribosyl)-5-formamido-4-imidazolecarboxamide (R01127, EC 3.5.4.10). Catalysed by phosphoribosylaminoimidazolecarboxamide formyltransferase / IMP cyclohydrolase: purH (ECO55CA74_23090).
IMP <=> Xanthosine 5'-phosphate. IMP + NAD+ + H2O <=> Xanthosine 5'-phosphate + NADH + H+ (R01130, EC 1.1.1.205). Catalysed by IMP dehydrogenase: ECO55CA74_15010.
Xanthosine 5'-phosphate <=> Xanthine. Xanthosine 5'-phosphate + Diphosphate <=> Xanthine + 5-Phospho-alpha-D-ribose 1-diphosphate (R02142, EC 2.4.2.22, 2.4.2.8). Catalysed by hypoxanthine phosphoribosyltransferase: ECO55CA74_00615; xanthine phosphoribosyltransferase: ECO55CA74_01295.
Xanthosine 5'-phosphate <=> Xanthosine. Xanthosine 5'-phosphate + H2O <=> Xanthosine + Orthophosphate (R02719, EC 3.1.3.5). Catalysed by 5'-nucleotidase: ECO55CA74_04060; 5'/3'-nucleotidase: surE (ECO55CA74_16150); 5'-nucleotidase / UDP-sugar diphosphatase: ushA (ECO55CA74_02890).
Xanthosine <=> Xanthine. Xanthosine + Orthophosphate <=> Xanthine + alpha-D-Ribose 1-phosphate (R02297, EC 2.4.2.1). Catalysed by purine-nucleoside phosphorylase: deoD (ECO55CA74_25000); purine/pyrimidine-nucleoside phosphorylase: ECO55CA74_02410.
L-Asparagine <=> L-Aspartate. ATP + L-Aspartate + Ammonia <=> AMP + Diphosphate + L-Asparagine (R00483, EC 6.3.1.1). Catalysed by aspartate--ammonia ligase: ECO55CA74_21810.
L-Asparagine <=> L-Aspartate. L-Asparagine + H2O <=> L-Aspartate + Ammonia (R00485, EC 3.5.1.1). Catalysed by L-asparaginase: ansA (ECO55CA74_10640), ansB (ECO55CA74_17240); L-asparaginase / beta-aspartyl-peptidase: ECO55CA74_05135.
Sulfate <=> Adenylyl sulfate. ATP + Sulfate <=> Diphosphate + Adenylyl sulfate (R00529, EC 2.7.7.4). Catalysed by sulfate adenylyltransferase subunit 1: cysN (ECO55CA74_16185); sulfate adenylyltransferase subunit 2: ECO55CA74_16190.
L-Asparagine <=> L-Aspartate. ATP + L-Aspartate + L-Glutamine + H2O <=> AMP + Diphosphate + L-Asparagine + L-Glutamate (R00578, EC 6.3.5.4). Catalysed by asparagine synthase (glutamine-hydrolysing): asnB (ECO55CA74_04055).
N-Acetylornithine <=> L-Ornithine. N-Acetylornithine + H2O <=> Acetate + L-Ornithine (R00669, EC 3.5.1.16). Catalysed by acetylornithine deacetylase: ECO55CA74_22870.
Ethanol <=> Acetaldehyde. Ethanol + NADP+ <=> Acetaldehyde + NADPH + H+ (R00746, EC 1.1.1.2). Catalysed by alcohol/geraniol dehydrogenase (NADP+): ECO55CA74_24430; alcohol dehydrogenase (NADP+): ECO55CA74_02085.
Ethanol <=> Acetaldehyde. Ethanol + NAD+ <=> Acetaldehyde + NADH + H+ (R00754, EC 1.1.1.1). Catalysed by S-(hydroxymethyl)glutathione dehydrogenase / alcohol dehydrogenase: ECO55CA74_02255; acetaldehyde dehydrogenase / alcohol dehydrogenase: ECO55CA74_07360; alcohol dehydrogenase, propanol-preferring: ECO55CA74_09010; alcohol dehydrogenase: ECO55CA74_20715.
5-Phosphoribosylamine <=> 5-Phospho-alpha-D-ribose 1-diphosphate. 5-Phosphoribosylamine + Diphosphate + L-Glutamate <=> L-Glutamine + 5-Phospho-alpha-D-ribose 1-diphosphate + H2O (R01072, EC 2.4.2.14). Catalysed by amidophosphoribosyltransferase: ECO55CA74_14120.
L-Leucine <=> 4-Methyl-2-oxopentanoate. L-Leucine + 2-Oxoglutarate <=> 4-Methyl-2-oxopentanoate + L-Glutamate (R01090, EC 2.6.1.42). Catalysed by branched-chain amino acid aminotransferase: ECO55CA74_21895.
Phenyllactate <=> Phenylpyruvate. Phenyllactate + NAD+ <=> Phenylpyruvate + NADH + H+ (R01370, EC 1.1.1.237). Catalysed by hydroxycarboxylate dehydrogenase B: ECO55CA74_04995.
Phenyllactate <=> Phenylpyruvate. Phenyllactate + NADP+ <=> Phenylpyruvate + NADPH + H+ (R01371, EC 1.1.1.237). Catalysed by hydroxycarboxylate dehydrogenase B: ECO55CA74_04995.
alpha-D-Glucose <=> beta-D-Glucose (R01602, EC 5.1.3.3). Catalysed by aldose 1-epimerase: galM (ECO55CA74_04460), ECO55CA74_22415.
beta-D-Glucose <=> beta-D-Glucose 6-phosphate. ATP + beta-D-Glucose <=> ADP + beta-D-Glucose 6-phosphate (R01600, EC 2.7.1.2). Catalysed by glucokinase: glk.
Apo-[acyl-carrier protein] <=> Acyl-carrier protein. CoA + Apo-[acyl-carrier protein] <=> Adenosine 3',5'-bisphosphate + Acyl-carrier protein (R01625, EC 2.7.8.7). Catalysed by holo-[acyl-carrier protein] synthase: ECO55CA74_06230, acpS (ECO55CA74_15310); enterobactin synthetase component D / holo-[acyl-carrier protein] synthase: ECO55CA74_03650.
alpha-D-Glucose <=> alpha-D-Glucose 6-phosphate. ATP + alpha-D-Glucose <=> ADP + alpha-D-Glucose 6-phosphate (R01786, EC 2.7.1.2). Catalysed by glucokinase: glk.
(S)-3-Hydroxybutanoyl-CoA <=> Acetoacetyl-CoA. (S)-3-Hydroxybutanoyl-CoA + NAD+ <=> Acetoacetyl-CoA + NADH + H+ (R01975, EC 1.1.1.35). Catalysed by 3-hydroxyacyl-CoA dehydrogenase / enoyl-CoA hydratase / 3-hydroxybutyryl-CoA epimerase: fadJ (ECO55CA74_14265); 3-hydroxyacyl-CoA dehydrogenase / enoyl-CoA hydratase / 3-hydroxybutyryl-CoA epimerase / enoyl-CoA isomerase: fadB (ECO55CA74_22265).
N-Acetylornithine <=> N-Acetyl-L-glutamate 5-semialdehyde. N-Acetylornithine + 2-Oxoglutarate <=> N-Acetyl-L-glutamate 5-semialdehyde + L-Glutamate (R02283, EC 2.6.1.11). Catalysed by acetylornithine/N-succinyldiaminopimelate aminotransferase: argD (ECO55CA74_19400).
Bilirubin beta-diglucuronide <=> D-Urobilinogen. Bilirubin beta-diglucuronide + 2 H2O + 3 Reduced acceptor <=> D-Urobilinogen + 2 D-Glucuronate + 3 Acceptor (R04979, EC 3.2.1.31). Catalysed by beta-glucuronidase: ECO55CA74_09880.
Prunasin <=> Mandelonitrile. Prunasin + H2O <=> Mandelonitrile + D-Glucose (R02558, EC 3.2.1.21). Catalysed by beta-glucosidase: ECO55CA74_13200.
Prunasin <=> Amygdalin. Prunasin + D-Glucose <=> Amygdalin + H2O (R02985, EC 3.2.1.21). Catalysed by beta-glucosidase: ECO55CA74_13200.
(S)-3-Hydroxybutanoyl-CoA <=> Crotonoyl-CoA. (S)-3-Hydroxybutanoyl-CoA <=> Crotonoyl-CoA + H2O (R03026, EC 4.2.1.17). Catalysed by 3-hydroxyacyl-CoA dehydrogenase / enoyl-CoA hydratase / 3-hydroxybutyryl-CoA epimerase: fadJ; 3-hydroxyacyl-CoA dehydrogenase / enoyl-CoA hydratase / 3-hydroxybutyryl-CoA epimerase / enoyl-CoA isomerase: fadB.
(R)-3-(4-Hydroxyphenyl)lactate <=> 3-(4-Hydroxyphenyl)pyruvate. (R)-3-(4-Hydroxyphenyl)lactate + NAD+ <=> 3-(4-Hydroxyphenyl)pyruvate + NADH + H+ (R03337, EC 1.1.1.237). Catalysed by hydroxycarboxylate dehydrogenase B: ECO55CA74_04995.
(R)-3-(4-Hydroxyphenyl)lactate <=> 3-(4-Hydroxyphenyl)pyruvate. (R)-3-(4-Hydroxyphenyl)lactate + NADP+ <=> 3-(4-Hydroxyphenyl)pyruvate + NADPH + H+ (R03339, EC 1.1.1.237). Catalysed by hydroxycarboxylate dehydrogenase B: ECO55CA74_04995.
5-Phosphoribosylamine <=> 5'-Phosphoribosylglycinamide. ATP + 5-Phosphoribosylamine + Glycine <=> ADP + Orthophosphate + 5'-Phosphoribosylglycinamide (R04144, EC 6.3.4.13). Catalysed by phosphoribosylamine---glycine ligase: ECO55CA74_23085.
5'-Phosphoribosylglycinamide <=> 5'-Phosphoribosyl-N-formylglycinamide. 10-Formyltetrahydrofolate + 5'-Phosphoribosylglycinamide <=> Tetrahydrofolate + 5'-Phosphoribosyl-N-formylglycinamide (R04325, EC 2.1.2.2). Catalysed by phosphoribosylglycinamide formyltransferase 1: purN (ECO55CA74_14965).
5'-Phosphoribosyl-N-formylglycinamide <=> 2-(Formamido)-N1-(5'-phosphoribosyl)acetamidine. ATP + 5'-Phosphoribosyl-N-formylglycinamide + L-Glutamine + H2O <=> ADP + Orthophosphate + 2-(Formamido)-N1-(5'-phosphoribosyl)acetamidine + L-Glutamate (R04463, EC 6.3.5.3). Catalysed by phosphoribosylformylglycinamidine synthase: ECO55CA74_15280.
2-(Formamido)-N1-(5'-phosphoribosyl)acetamidine <=> Aminoimidazole ribotide. ATP + 2-(Formamido)-N1-(5'-phosphoribosyl)acetamidine <=> ADP + Orthophosphate + Aminoimidazole ribotide (R04208, EC 6.3.3.1). Catalysed by phosphoribosylformylglycinamidine cyclo-ligase: ECO55CA74_14960.
Aminoimidazole ribotide <=> 5-Carboxyamino-1-(5-phospho-D-ribosyl)imidazole. ATP + Aminoimidazole ribotide + HCO3- <=> ADP + Orthophosphate + 5-Carboxyamino-1-(5-phospho-D-ribosyl)imidazole (R07404, EC 6.3.4.18). Catalysed by 5-(carboxyamino)imidazole ribonucleotide synthase: ECO55CA74_03135.
5-Carboxyamino-1-(5-phospho-D-ribosyl)imidazole <=> 1-(5-Phospho-D-ribosyl)-5-amino-4-imidazolecarboxylate (R07405, EC 5.4.99.18). Catalysed by 5-(carboxyamino)imidazole ribonucleotide mutase: ECO55CA74_03140.
1-(5-Phospho-D-ribosyl)-5-amino-4-imidazolecarboxylate <=> 1-(5'-Phosphoribosyl)-5-amino-4-(N-succinocarboxamide)-imidazole. ATP + 1-(5-Phospho-D-ribosyl)-5-amino-4-imidazolecarboxylate + L-Aspartate <=> ADP + Orthophosphate + 1-(5'-Phosphoribosyl)-5-amino-4-(N-succinocarboxamide)-imidazole (R04591, EC 6.3.2.6). Catalysed by phosphoribosylaminoimidazole-succinocarboxamide synthase: ECO55CA74_14845.
1-(5'-Phosphoribosyl)-5-amino-4-(N-succinocarboxamide)-imidazole <=> 1-(5'-Phosphoribosyl)-5-amino-4-imidazolecarboxamide. 1-(5'-Phosphoribosyl)-5-amino-4-(N-succinocarboxamide)-imidazole <=> Fumarate + 1-(5'-Phosphoribosyl)-5-amino-4-imidazolecarboxamide (R04559, EC 4.3.2.2). Catalysed by adenylosuccinate lyase: ECO55CA74_06875.
1-(5'-Phosphoribosyl)-5-amino-4-imidazolecarboxamide <=> 1-(5'-Phosphoribosyl)-5-formamido-4-imidazolecarboxamide. 10-Formyltetrahydrofolate + 1-(5'-Phosphoribosyl)-5-amino-4-imidazolecarboxamide <=> Tetrahydrofolate + 1-(5'-Phosphoribosyl)-5-formamido-4-imidazolecarboxamide (R04560, EC 2.1.2.3). Catalysed by phosphoribosylaminoimidazolecarboxamide formyltransferase / IMP cyclohydrolase: purH.
5'-Phosphoribosylglycinamide <=> 5'-Phosphoribosyl-N-formylglycinamide. Formate + ATP + 5'-Phosphoribosylglycinamide <=> ADP + Orthophosphate + 5'-Phosphoribosyl-N-formylglycinamide (R06974, EC 6.3.1.21). Catalysed by phosphoribosylglycinamide formyltransferase 2: purT (ECO55CA74_11070).
(2S,3S)-3-Hydroxy-2-methylbutanoyl-CoA <=> 2-Methylacetoacetyl-CoA. (2S,3S)-3-Hydroxy-2-methylbutanoyl-CoA + NAD+ <=> 2-Methylacetoacetyl-CoA + NADH + H+ (R04203, EC 1.1.1.35). Catalysed by 3-hydroxyacyl-CoA dehydrogenase / enoyl-CoA hydratase / 3-hydroxybutyryl-CoA epimerase: fadJ; 3-hydroxyacyl-CoA dehydrogenase / enoyl-CoA hydratase / 3-hydroxybutyryl-CoA epimerase / enoyl-CoA isomerase: fadB.
(2S,3S)-3-Hydroxy-2-methylbutanoyl-CoA <=> 2-Methylbut-2-enoyl-CoA. (2S,3S)-3-Hydroxy-2-methylbutanoyl-CoA <=> 2-Methylbut-2-enoyl-CoA + H2O (R04204, EC 4.2.1.17). Catalysed by 3-hydroxyacyl-CoA dehydrogenase / enoyl-CoA hydratase / 3-hydroxybutyryl-CoA epimerase: fadJ; 3-hydroxyacyl-CoA dehydrogenase / enoyl-CoA hydratase / 3-hydroxybutyryl-CoA epimerase / enoyl-CoA isomerase: fadB.
2-Octaprenyl-6-methoxy-1,4-benzoquinone <=> 2-Octaprenyl-3-methyl-6-methoxy-1,4-benzoquinone. 2-Octaprenyl-6-methoxy-1,4-benzoquinone + S-Adenosyl-L-methionine <=> 2-Octaprenyl-3-methyl-6-methoxy-1,4-benzoquinone + S-Adenosyl-L-homocysteine (R04990). Catalysed by demethylmenaquinone methyltransferase / 2-methoxy-6-polyprenyl-1,4-benzoquinol methylase: ubiE.
2-Octaprenyl-3-methyl-5-hydroxy-6-methoxy-1,4-benzoquinone <=> Ubiquinone-8. 2-Octaprenyl-3-methyl-5-hydroxy-6-methoxy-1,4-benzoquinone + S-Adenosyl-L-methionine <=> Ubiquinone-8 + S-Adenosyl-L-homocysteine (R05614, EC 2.1.1.64). Catalysed by 2-polyprenyl-6-hydroxyphenyl methylase / 3-demethylubiquinone-9 3-methyltransferase: ECO55CA74_13705.
UDP-glucose <=> D-Glucose 1-phosphate. UTP + D-Glucose 1-phosphate <=> Diphosphate + UDP-glucose (R00289, EC 2.7.7.9). Catalysed by UTP--glucose-1-phosphate uridylyltransferase: ECO55CA74_07345, ECO55CA74_12335.
D-Fructose <=> D-Fructose 6-phosphate. ATP + D-Fructose <=> ADP + D-Fructose 6-phosphate (R00760, EC 2.7.1.4). Catalysed by fructokinase: ECO55CA74_02430, ECO55CA74_14350.
Sucrose <=> D-Fructose. Sucrose + H2O <=> D-Fructose + D-Glucose (R00801, EC 3.2.1.20, 3.2.1.26). Catalysed by alpha-glucosidase: ECO55CA74_02470; beta-fructofuranosidase: ECO55CA74_14355.
UDP-glucose <=> alpha,alpha'-Trehalose 6-phosphate. UDP-glucose + alpha-D-Glucose 6-phosphate <=> UDP + alpha,alpha'-Trehalose 6-phosphate (R02737, EC 2.4.1.15). Catalysed by trehalose 6-phosphate synthase: ECO55CA74_11305.
alpha,alpha'-Trehalose 6-phosphate <=> alpha,alpha-Trehalose. alpha,alpha'-Trehalose 6-phosphate + H2O <=> alpha,alpha-Trehalose + Orthophosphate (R02778, EC 3.1.3.12). Catalysed by trehalose 6-phosphate phosphatase: ECO55CA74_11310.
Enzyme N6-(dihydrolipoyl)lysine + NAD+ <=> Enzyme N6-(lipoyl)lysine + NADH + H+ (R07618, EC 1.8.1.4). Catalysed by dihydrolipoyl dehydrogenase: ECO55CA74_00570.
Sinigrin-6-phosphate + H2O <=> Allyl isothiocyanate + Sulfate + D-Glucose 6-phosphate (R13792, EC 3.2.1.86). Catalysed by 6-phospho-beta-glucosidase: ECO55CA74_16015, ECO55CA74_16950.

Other genes on the map
glpE (ECO55CA74_19690): thiosulfate sulfurtransferase [K02439; EC 2.8.1.1]
ECO55CA74_06585: putative phosphate acyltransferase [K03621; EC 2.3.1.274]

The pathway described above: Biosynthesis of secondary metabolites - Escherichia coli O55:H7 RM12579 (EPEC)
KEGG pathway elr01110

Modules complete in this genome
Valine/isoleucine biosynthesis, pyruvate => valine / 2-oxobutanoate => isoleucine (M00019)
Cysteine biosynthesis, serine => cysteine (M00021)
Shikimate pathway, phosphoenolpyruvate + erythrose-4P => chorismate (M00022)
Tryptophan biosynthesis, chorismate => tryptophan (M00023)
Phenylalanine biosynthesis, chorismate => phenylpyruvate => phenylalanine (M00024)
Riboflavin biosynthesis, plants and bacteria, GTP => riboflavin/FMN/FAD (M00125)
C10-C20 isoprenoid biosynthesis, bacteria (M00364)
Histidine biosynthesis, PRPP => histidine (M00026)
Glyoxylate cycle (M00012)
Menaquinone biosynthesis, chorismate (+ polyprenyl-PP) => menaquinol (M00116)
Ubiquinone biosynthesis, prokaryotes, chorismate (+ polyprenyl-PP) => ubiquinol (M00117)
Pantothenate biosynthesis, valine/L-aspartate => pantothenate (M00119)
Threonine biosynthesis, aspartate => homoserine => threonine (M00018)
Heme biosynthesis, plants and bacteria, glutamate => heme (M00121)
C5 isoprenoid biosynthesis, non-mevalonate pathway (M00096)
Leucine biosynthesis, 2-oxoisovalerate => 2-oxoisocaproate (M00432)
Siroheme biosynthesis, glutamyl-tRNA => siroheme (M00846)

Related pathways
Glycolysis / Gluconeogenesis; Citrate cycle (TCA cycle); Pentose phosphate pathway; Ascorbate and aldarate metabolism; Ubiquinone and other terpenoid-quinone biosynthesis; Arginine biosynthesis; Purine metabolism; Alanine, aspartate and glutamate metabolism; Glycine, serine and threonine metabolism; Monobactam biosynthesis; Cysteine and methionine metabolism; Valine, leucine and isoleucine degradation; Valine, leucine and isoleucine biosynthesis; Lysine biosynthesis; Carbapenem biosynthesis; Histidine metabolism; Tryptophan metabolism; Phenylalanine, tyrosine and tryptophan biosynthesis; Novobiocin biosynthesis; Phosphonate and phosphinate metabolism; Cyanoamino acid metabolism; Starch and sucrose metabolism; Streptomycin biosynthesis; Polyketide sugar unit biosynthesis; Acarbose and validamycin biosynthesis; Glycerophospholipid metabolism; alpha-Linolenic acid metabolism; Glyoxylate and dicarboxylate metabolism; Butanoate metabolism; Riboflavin metabolism; Pantothenate and CoA biosynthesis; Porphyrin metabolism; Terpenoid backbone biosynthesis; Biosynthesis of various plant secondary metabolites; Biosynthesis of siderophore group nonribosomal peptides
